Cardiolipin Biosynthesis CL(12:0/12:0/20:0/24:1(9Z)) (PW006059)

Organism: Saccharomyces cerevisiae S288C
Source: YMDB

Proteins
Probable 1-acyl-sn-glycerol-3-phosphate acyltransferase (SLC1, YDL052C, P33333); Glycerol-3-phosphate O-acyltransferase 1 (GPT1, YBL011W, P32784); Glycerol-3-phosphate O-acyltransferase 2 (GPT2, YKR067W, P36148); Lysophospholipid acyltransferase (ALE1, YOR175C, Q08548); CDP-diacylglycerol--glycerol-3-phosphate 3-phosphatidyltransferase (PGS1, YCL004W, P25578); Phosphatidate cytidylyltransferase (CDS1, YBR029C, P38221); Cardiolipin synthase (CRD1, YDL142C, Q07560); Lipase 5 (TGL5, YOR081C, Q12043); Lipase 4 (TGL4, YKR089C, P36165); Phosphatidylglycerophosphatase GEP4, mitochondrial (GEP4, YHR100C, P38812); Taz1p (N1NWI7); Cld1p (N1P9W4); Mitochondrial distribution and morphology protein 35 (MDM35, YKL053C-A, O60200); Mitochondrial distribution and morphology protein 10 (MDM10, YAL010C, P18409); Maintenance of mitochondrial morphology protein 1 (MMM1, YLL006W, P41800); Mitochondrial distribution and morphology protein 34 (MDM34, YGL219C, P53083); Phosphatidate cytidylyltransferase, mitochondrial (TAM41, YGR046W, P53230); Protein UPS1, mitochondrial (UPS1, YLR193C, Q05776); Lysophosphatidic acid:oleoyl-CoA acyltransferase 1 (LOA1, YPR139C, Q06508); Mitochondrial distribution and morphology protein 12 (MDM12, YOL009C, Q92328)

Metabolites
Coenzyme A; Glycerol 3-phosphate; Pyrophosphate; LPA(16:0/0:0); Cytidine triphosphate; Palmityl-CoA; Dihydroxyacetone phosphate; Cytidine monophosphate; NADPH; NADP; hexadec-2-enoyl-CoA; palmitoyl-CoA; hydron; water; phosphate; PA(16:0/16:1(9Z)); CL(12:0/12:0/20:0/24:1(9Z)); 1-MLCL(0:0/12:0/12:0/20:0); 2-MLCL(12:0/12:0/20:0/0:0); CDP-DG(12:0/12:0); CDP-DG(20:0/24:1(9Z)); PA(12:0/12:0); PG(12:0/12:0); Glycerone phosphate; PGP(12:0/12:0)

Reactions of these enzymes among the pathway's metabolites
1. PA(12:0/12:0) + Hydrogen Ion + Cytidine triphosphate => Pyrophosphate + CDP-DG(12:0/12:0); enzyme: Phosphatidate cytidylyltransferase (CDS1), Phosphatidate cytidylyltransferase, mitochondrial (TAM41)
2. CDP-DG(12:0/12:0) + Glycerol 3-phosphate => PGP(12:0/12:0) + Hydrogen Ion + Cytidine monophosphate; enzyme: CDP-diacylglycerol--glycerol-3-phosphate 3-phosphatidyltransferase (PGS1)
3. PGP(12:0/12:0) + Water => Phosphate + PG(12:0/12:0); enzyme: Phosphatidylglycerophosphatase GEP4, mitochondrial (GEP4)
4. PG(12:0/12:0) + CDP-DG(20:0/24:1(9Z)) => Cytidine monophosphate + hydron + CL(12:0/12:0/20:0/24:1(9Z)); enzyme: Cardiolipin synthase (CRD1)
5. CL(12:0/12:0/20:0/24:1(9Z)) => 1-MLCL(0:0/12:0/12:0/20:0); enzyme: Cld1p (N1P9W4)
6. 2-MLCL(12:0/12:0/20:0/0:0) => CL(12:0/12:0/20:0/24:1(9Z)); enzyme: Taz1p (N1NWI7)